blankName (saracardoso/Metabolic_Models), a genome-scale metabolic model of Homo sapiens: subsystems with one or two reactions

Fatty acid desaturation (odd-chain)
1. MAR02288, EC 1.14.19.1
   H+ + heptadecanoyl-CoA + NADPH + O2 => (10Z)-heptadecenoyl-CoA + 2 H2O + NADP+  (cytosol)
   Genes: SCD or SCD5 Closed in the default model.
2. MAR02289, EC 1.14.19.1
   H+ + heptadecanoyl-CoA + NADPH + O2 => 9-heptadecenoyl-CoA + 2 H2O + NADP+  (cytosol)
   Genes: SCD or SCD5 Closed in the default model.

Lipoic acid metabolism
1. MAR06397, EC 1.8.1.4
   H+ + lipoic acid + NADH <=> dihydrolipoate + NAD+  (cytosol)
   Genes: DLD

Beta oxidation of odd-chain fatty acids (peroxisomal)
1. MAR03056
   10 CoA + 10 H2O + 10 NAD+ + 10 O2 + tricosanoyl-CoA => 10 acetyl-CoA + 10 H+ + 10 H2O2 + 10 NADH + propanoyl-CoA  (peroxisome)
   Evidence: PMID 16756494

Urea cycle
1. Carbon-Dioxide:Ammonia Ligase (ADP-Forming, Carbamate-Phosphorylating) (MAR02006), EC 6.3.4.16
   2 ATP + CO2 + H2O + NH4+ => 2 ADP + carbamoyl-phosphate + 3 H+ + Pi  (mitochondria)
   Genes: CPS1
   Evidence: PMID 15897806, 175068, 2893372, 3886433, 4347313, 7248316 Closed in the default model.
2. RE0691C (MAR02527)
   4-aminobutanal <=> 1-pyrroline + H2O  (cytosol)
   Evidence: PMID 10047787, 7040832

Vitamin C metabolism
1. RE2898C (MAR03265), EC 1.1.1.188
   monodehydroascorbate => dehydroascorbic acid + H+  (cytosol)
   Evidence: PMID 11160563

Vitamin B2 metabolism
1. FAD Diphosphatase (MAR08968)
   FAD + H2O => AMP + 2 H+ + FMN  (extracellular)
   Genes: ENPP1

CoA catabolism
1. Lysosomal Acid Phosphorylase (CoA) (MAR08978)
   H2O + CoA => Pi + dephospho-CoA  (extracellular) Closed in the default model.

Hippurate metabolism
1. Benzoyl Coenzyme A Formation (MAR10457)
   ATP + CoA + benzoate => AMP + PPi + Benzoyl Coenzyme A  (mitochondria)
   Evidence: PMID 20849615, 23342949 Closed in the default model.
2. Hippurate (Benzoylglycinate) Formation (MAR10458)
   glycine + Benzoyl Coenzyme A => CoA + H+ + hippurate  (mitochondria)
   Evidence: PMID 20849615, 23342949 Closed in the default model.